Ochrobactrum_SEED_model (davidarturolr/BCOM4102): alpha-Linolenic acid metabolism
Organism: an organism or community that the file does not name
3 reactions and 4 genes.
The model file names no subsystems; reactions are grouped by the subsystem or pathway that their identifiers have in BiGG, VMH, KEGG or MetaCyc, so a group may be only a fragment of its pathway.

1. rxn07680, EC 1.1.1.211, 1.1.1.35
   NAD + 3-Hydroxy-OPC8-CoA ⇌ NADH + H+ + 3-Oxo-OPC8-CoA  (cytosol_0)
   Genes: fig|6666666.757263.peg.1170 or fig|6666666.757263.peg.43 or fig|6666666.757263.peg.1469 or fig|6666666.757263.peg.240

2. rxn07688, EC 1.1.1.211, 1.1.1.35
   NAD + 3-Hydroxy-OPC4-CoA ⇌ NADH + H+ + 3-Oxo-OPC4-CoA  (cytosol_0)
   Genes: fig|6666666.757263.peg.1469 or fig|6666666.757263.peg.240 or fig|6666666.757263.peg.1170 or fig|6666666.757263.peg.43

3. rxn07684, EC 1.1.1.211, 1.1.1.35
   NAD + 3-Hydroxy-OPC6-CoA ⇌ NADH + H+ + 3-Oxo-OPC6-CoA  (cytosol_0)
   Genes: fig|6666666.757263.peg.240 or fig|6666666.757263.peg.1469 or fig|6666666.757263.peg.43 or fig|6666666.757263.peg.1170